Aminoacyl-tRNA biosynthesis in an organism or community that the file does not name
Subsystem of allWorkspace (diCenzo-GC/Tn-Core), a genome-scale metabolic model of an organism or community that the file does not name. It holds 21 reactions and 22 genes.
The model file names no subsystems; reactions are grouped by the subsystem or pathway that their identifiers have in BiGG, VMH, KEGG or MetaCyc, so a group may be only a fragment of its pathway.

1. L-Alanyl-tRNA(Ala) synthetase (rxn06300), EC 6.1.1.7
   H+ + ATP + L-Alanine + tRNA(Ala) => PPi + AMP + L-Alanyl-tRNA  (cytosol)
   Genes: smc00475
   Note: PROTEIN_ASSOCIATION:Sc00475;PROTEIN_CLASS:6.1.1.7

2. L-Arginyl-tRNA(Arg) synthetase (rxn06432), EC 6.1.1.19
   H+ + ATP + L-Arginine + tRNA(Arg) => PPi + AMP + L-Arginyl-tRNA  (cytosol)
   Genes: smc02073
   Note: PROTEIN_ASSOCIATION:argS;PROTEIN_CLASS:6.1.1.19

3. L-Aspartyl-tRNA(Asn) synthetase (rxn06433), EC 6.1.1.23
   H+ + ATP + L-Aspartate + tRNA(Asp) => PPi + AMP + Asp-tRNA(Asn)  (cytosol)
   Genes: unknown gene
   Note: PROTEIN_ASSOCIATION:Unknown;PROTEIN_CLASS:6.1.1.23

4. L-Aspartyl-tRNA(Asn) amidotransferase (rxn11595), EC 6.3.5.6
   ATP + H2O + L-Asparagine + Asp-tRNA(Asn) => H+ + ADP + Phosphate + L-Glutamate + Asn-tRNA(Asn)  (cytosol)
   Genes: smc01350 and smc01352 and smc01353
   Note: PROTEIN_ASSOCIATION:(gatB and gatA and gatC);PROTEIN_CLASS:6.3.5.6

5. L-Glutamyl-tRNA(Gln) synthetase (rxn06436), EC 6.1.1.24
   H+ + ATP + L-Glutamate + tRNA(Gln) => PPi + AMP + Glu-tRNA(Gln)  (cytosol)
   Genes: unknown gene
   Note: PROTEIN_ASSOCIATION:Unknown;PROTEIN_CLASS:6.1.1.23

6. L-Glutamyl-tRNA(Gln) amidotransferase (rxn10534), EC 6.3.5.7
   ATP + H2O + L-Glutamine + Glu-tRNA(Gln) => H+ + ADP + Phosphate + L-Glutamate + Gln-tRNA(Gln)  (cytosol)
   Genes: smc01350 and smc01352 and smc01353
   Note: PROTEIN_ASSOCIATION:(gatB and gatA and gatC);PROTEIN_CLASS:6.3.5.7

7. L-Aspartyl-tRNA(Asp) synthetase (rxn06936), EC 6.1.1.12, 6.1.1.23
   H+ + ATP + L-Aspartate + tRNA(Asp) => PPi + AMP + L-Aspartyl-tRNA(Asp)  (cytosol)
   Genes: smc01756
   Note: PROTEIN_ASSOCIATION:aspS;PROTEIN_CLASS:6.1.1.12

8. L-Cysteinyl-tRNA(Cys) synthetase (rxn06435), EC 6.1.1.16
   H+ + ATP + L-Cysteine + tRNA(Cys) => PPi + AMP + L-Cysteinyl-tRNA(Cys)  (cytosol)
   Genes: smc02551
   Note: PROTEIN_ASSOCIATION:cysS;PROTEIN_CLASS:6.1.1.16

9. L-Glycyl-tRNA(Gly) synthetase (rxn06438), EC 6.1.1.14
   Glycine + H+ + ATP + tRNA(Gly) => PPi + AMP + Glycyl-tRNA(Gly)  (cytosol)
   Genes: smc00851 and smc00855
   Note: PROTEIN_ASSOCIATION:(GlyS and GlyQ);PROTEIN_CLASS:6.1.1.14

10. L-Isoleucyl:tRNA(Ile) synthetase (rxn06440), EC 6.1.1.5
   H+ + ATP + L-Isoleucine + tRNA(Ile) => PPi + AMP + L-Isoleucyl-tRNA(Ile)  (cytosol)
   Genes: smc00908
   Note: PROTEIN_ASSOCIATION:ileS;PROTEIN_CLASS:6.1.1.5

11. L-Leucyl-tRNA(Leu) synthetase (rxn06441), EC 6.1.1.4
   H+ + ATP + L-Leucine + tRNA(Leu) => PPi + AMP + L-Leucyl-tRNA  (cytosol)
   Genes: smc02804
   Note: PROTEIN_ASSOCIATION:leuS;PROTEIN_CLASS:6.1.1.4

12. L-Lysyl-tRNA(Lys) synthetase (rxn06442), EC 6.1.1.6
   H+ + ATP + L-Lysine + tRNA(Lys) => PPi + AMP + L-Lysyl-tRNA  (cytosol)
   Genes: smc03173
   Note: PROTEIN_ASSOCIATION:lysS;PROTEIN_CLASS:6.1.1.6

13. L-Methionyl-tRNA(Met) synthetase (rxn06443), EC 6.1.1.10
   H+ + ATP + L-Methionine + tRNA(Met) => PPi + AMP + L-Methionyl-tRNA  (cytosol)
   Genes: smc01192
   Note: PROTEIN_ASSOCIATION:metG;PROTEIN_CLASS:6.1.1.10

14. L-Phenylalanyl-tRNA(Phe) synthetase (rxn06444), EC 6.1.1.20
   H+ + ATP + L-Phenylalanine + tRNA(Phe) => PPi + AMP + L-Phenylalanyl-tRNA(Phe)  (cytosol)
   Genes: smc00365 and smc00366
   Note: PROTEIN_ASSOCIATION:(PheS and PheT);PROTEIN_CLASS:6.1.1.20

15. L-Prolyl-tRNA(Pro) synthetase (rxn06445), EC 6.1.1.15
   H+ + ATP + L-Proline + tRNA(Pro) => PPi + AMP + L-Prolyl-tRNA(Pro)  (cytosol)
   Genes: smc01934
   Note: PROTEIN_ASSOCIATION:proS;PROTEIN_CLASS:6.1.1.15

16. L-Seryl-tRNA(Ser) synthetase (rxn06446), EC 6.1.1.11
   H+ + ATP + L-Serine + tRNA(Ser) => PPi + AMP + L-Seryl-tRNA(Ser)  (cytosol)
   Genes: smc02064
   Note: PROTEIN_ASSOCIATION:serS;PROTEIN_CLASS:6.1.1.11

17. L-Threonyl-tRNA(Thr) synthetase (rxn06447), EC 6.1.1.3
   L-Threonine + H+ + ATP + tRNA(Thr) => PPi + AMP + L-Threonyl-tRNA(Thr)  (cytosol)
   Genes: smc01010
   Note: PROTEIN_ASSOCIATION:thrS;PROTEIN_CLASS:6.1.1.3

18. L-Tryptophanyl-tRNA(Trp) synthetase (rxn06448), EC 6.1.1.2
   H+ + ATP + L-Tryptophan + tRNA(Trp) => PPi + AMP + L-Tryptophanyl-tRNA(Trp)  (cytosol)
   Genes: smc01121
   Note: PROTEIN_ASSOCIATION:trpS;PROTEIN_CLASS:6.1.1.2

19. L-Tyrosyl-tRNA(Tyr) synthetase (rxn06280), EC 6.1.1.1
   H+ + ATP + L-Tyrosine + tRNA(Tyr) => PPi + AMP + L-Tyrosyl-tRNA(Tyr)  (cytosol)
   Genes: smc00526
   Note: PROTEIN_ASSOCIATION:tyrS;PROTEIN_CLASS:6.1.1.1

20. L-Valyl-tRNA(Val) synthetase (rxn06449), EC 6.1.1.9
   H+ + ATP + L-Valine + tRNA(Val) => PPi + AMP + L-Valyl-tRNA(Val)  (cytosol)
   Genes: smc02080
   Note: PROTEIN_ASSOCIATION:valS;PROTEIN_CLASS:6.1.1.9

21. L-Histidyl-tRNA(His) synthetase (rxn06439), EC 6.1.1.21
   H+ + ATP + L-Histidine + tRNA(His) => PPi + AMP + L-Histidyl-tRNA(His)  (cytosol)
   Genes: smc00919
   Note: PROTEIN_ASSOCIATION:hisS;PROTEIN_CLASS:6.1.1.21

Genes: smc00475, smc02073, smc01350, smc01352, smc01353, smc01756, smc02551, smc00851, smc00855, smc00908, smc02804, smc03173, smc01192, smc00365, smc00366, smc01934, smc02064, smc01010, smc01121, smc00526, smc02080, smc00919